One subsystem of AGORA2 Bacillus cereus BAG2O 1, a genome-scale metabolic model of Bacillus cereus BAG2O 1, version 2.01: 3 reactions and 4 genes.

- S-Adenosyl-L-methionine + Phospholipid olefinic fatty acid <=> S-Adenosyl-L-homocysteine + proton + Phospholipid methylene fatty acid in the cytosol. S-Adenosyl-L-methionine:unsaturated-phospholipid methyltransferase, encoded by WP_001187668.1 or ICO_RS06910.
- Avermectin B2a aglycone + S-Adenosyl-L-methionine <=> S-Adenosyl-L-homocysteine + Avermectin A2a aglycone + proton in the cytosol. S-Adenosyl-L-methionine: Avermectin B2a aglycone methyltransferase, encoded by WP_016082457.1 or ICO_RS05435.
- S-Adenosyl-L-methionine + Epinorgalanthamine <=> S-Adenosyl-L-homocysteine + Galanthamine + proton in the cytosol. S-adenosyl-L-homocysteine:Norgalanthamine N-methyltransferase, encoded by ICO_RS05435 or WP_016082457.1.

Subsystem: Isoquinoline alkaloid biosynthesis